Nucleotide Metabolism in an organism or community that the file does not name
Subsystem of lane122s000606_bin.3.o (franciscozorrilla/soil_auxo), a genome-scale metabolic model of an organism or community that the file does not name. It holds 6 reactions and 2 genes.
The model file names no subsystems; reactions are grouped by the subsystem or pathway that their identifiers have in BiGG, VMH, KEGG or MetaCyc, so a group may be only a fragment of its pathway.

- AMP + Inorganic triphosphate ⇌ ADP + Diphosphate in the cytosol. Adenylate kinase (Inorganic triphosphate) (EC 2.7.4.3), encoded by k141_403510_flag_1_multi_4_0000_len_6138_4.
- Cytidine + DTTP ⇌ CMP + DTDP + H+ in the cytosol. DTTP cytidine 5'-phosphotransferase, no gene assigned.
- DTTP + NAD+ ⇌ DTDP + NADP+ + H+ in the cytosol. NAD kinase dTTP, no gene assigned.
- CMP + H2O + H+ → Ammonium + UMP in the cytosol. CMP deaminase (EC 3.5.4.12), no gene assigned.
- ATP + Ammonium + UTP → ADP + CTP + 2 H+ + Phosphate in the cytosol. CTP synthase  NH3 (EC 6.3.4.2), encoded by k141_572589_flag_1_multi_1_0000_len_2144_1.
- ATP + Deoxyadenosine → ADP + DAMP + H+ in the cytosol. Deoxyadenosine kinase, no gene assigned.

Genes: k141_403510_flag_1_multi_4_0000_len_6138_4, k141_572589_flag_1_multi_1_0000_len_2144_1